A KEGG organism pathway
Organism: Thermosynechococcus vestitus (Prokaryotes > Bacteria > Cyanobacteriota > Thermosynechococcus) (part 6 of 6)
Projected from a reference pathway through KEGG orthologs, so not all of it need apply to this organism.

Further reactions:
- Pyridoxal phosphate <=> Pyridoxamine phosphate. Pyridoxamine phosphate + H2O + Oxygen <=> Pyridoxal phosphate + Ammonia + Hydrogen peroxide (R00277, EC 1.4.3.5). Catalysed by pyridoxamine 5'-phosphate oxidase: pdxH.
- O-Phospho-L-serine <=> L-Cysteine. O-Phospho-L-serine + Hydrogen sulfide <=> L-Cysteine + Orthophosphate (R07274, EC 2.5.1.47). Catalysed by cysteine synthase: cysM, cysK.
- dTTP <=> dTMP. dTTP + H2O <=> dTMP + Diphosphate (R11323, EC 3.6.1.-). Catalysed by nucleoside triphosphate pyrophosphatase: ORF_ID:tlr1302.
- Thymidine <=> dTMP. dTMP + H2O <=> Thymidine + Orthophosphate (R01569, EC 3.1.3.5). Catalysed by 5'-nucleotidase: tlr1272; 5'/3'-nucleotidase: ORF_ID:tll1786.
- 7,8-Diaminononanoate <=> 8-Amino-7-(carboxyamino)nonanoate. 7,8-Diaminononanoate + CO2 <=> 8-Amino-7-(carboxyamino)nonanoate (R12933, EC 6.3.3.3). Catalysed by dethiobiotin synthetase: ORF_ID:tlr0206.
- Biotin <=> Biotinyl-5'-AMP. ATP + Biotin <=> Diphosphate + Biotinyl-5'-AMP (R01074, EC 6.3.4.15). Catalysed by BirA family transcriptional regulator, biotin operon repressor / biotin---[acetyl-CoA-carboxylase] ligase: ORF_ID:tll1111 (tll1111).
- Biotinyl-5'-AMP <=> Holo-[carboxylase]. Biotinyl-5'-AMP + Apo-[carboxylase] <=> AMP + Holo-[carboxylase] (R05145, EC 6.3.4.15). Catalysed by BirA family transcriptional regulator, biotin operon repressor / biotin---[acetyl-CoA-carboxylase] ligase: ORF_ID:tll1111.
- Urea <=> HCO3-. Urea + 2 H2O <=> HCO3- + 2 Ammonia (R13420, EC 3.5.1.5). Catalysed by urease subunit alpha: ureC (tlr0005); urease subunit beta: ureB (tll0330); urease subunit gamma: ureA (tlr0981).
- Maltose <=> D-Glucose. Amylose + n D-Glucose <=> n Maltose (R05196, EC 2.4.1.25). Catalysed by 4-alpha-glucanotransferase: tlr0708.
- 4a-Hydroxytetrahydrobiopterin <=> Dihydrobiopterin. 4a-Hydroxytetrahydrobiopterin <=> Dihydrobiopterin + H2O (R04734, EC 4.2.1.96). Catalysed by 4a-hydroxytetrahydrobiopterin dehydratase: tsl1825.
- L-Ornithine <=> L-Proline. L-Ornithine <=> L-Proline + Ammonia (R00671, EC 4.3.1.12). Catalysed by arginine dihydrolase / ornithine cyclodeaminase: ORF_ID:tll0507.
- Naringenin <=> Naringenin 7-O-beta-D-glucoside. Naringenin 7-O-beta-D-glucoside + H2O <=> Naringenin + beta-D-Glucose (R13081, EC 3.2.1.21). Catalysed by beta-glucosidase: ORF_ID:tll1043.
- (S)-4-Hydroxymandelonitrile <=> Dhurrin. Dhurrin + H2O <=> (S)-4-Hydroxymandelonitrile + beta-D-Glucose (R10035, EC 3.2.1.21). Catalysed by beta-glucosidase: ORF_ID:tll1043.
- N-Acylsphingosine <=> Glucosylceramide. Glucosylceramide + H2O <=> D-Glucose + N-Acylsphingosine (R01498, EC 3.2.1.45). Catalysed by non-lysosomal glucosylceramidase: ORF_ID:tlr0193 (tlr0193).
- Reduced FMN <=> Prenylated FMNH2. Dimethylallyl phosphate + Reduced FMN <=> Prenylated FMNH2 + Orthophosphate (R11225, EC 2.5.1.129). Catalysed by flavin prenyltransferase: ubiX.
- 5-Oxoproline <=> L-Glutamate. ATP + 5-Oxoproline + 2 H2O <=> ADP + Orthophosphate + L-Glutamate (R00251, EC 3.5.2.9). Catalysed by 5-oxoprolinase (ATP-hydrolysing): tlr2171.
- Propanoate <=> Propanoyl-CoA. ATP + Propanoate + CoA <=> AMP + Diphosphate + Propanoyl-CoA (R00925, EC 6.2.1.1). Catalysed by acetyl-CoA synthetase: tll0887.
- Propanoate <=> Propanoyl phosphate. ATP + Propanoate <=> ADP + Propanoyl phosphate (R01353, EC 2.7.2.1). Catalysed by acetate kinase: tlr2340.
- D-Tagatose 6-phosphate <=> D-Tagatose 1,6-bisphosphate. D-Tagatose 6-phosphate + ATP <=> D-Tagatose 1,6-bisphosphate + ADP (R03236, EC 2.7.1.11). Catalysed by ATP-dependent phosphofructokinase / diphosphate-dependent phosphofructokinase: tll1316.
- myo-Inositol 4-phosphate <=> myo-Inositol. myo-Inositol 4-phosphate + H2O <=> myo-Inositol + Orthophosphate (R01186, EC 3.1.3.25). Catalysed by myo-inositol-1(or 4)-monophosphatase: ORF_ID:tlr1657, tlr2119.
- Agmatine <=> N-Carbamoylputrescine. Agmatine + H2O <=> N-Carbamoylputrescine + Ammonia (R01416, EC 3.5.3.12). Catalysed by agmatine deiminase: ORF_ID:tlr0111 (tlr0111).
- N-Carbamoylputrescine <=> Putrescine. N-Carbamoylputrescine + H2O <=> Putrescine + CO2 + Ammonia (R01152, EC 3.5.1.53). Catalysed by N-carbamoylputrescine amidase: ORF_ID:tlr0112 (tlr0112).
- 3,4-Dihydroxymandelaldehyde <=> 3,4-Dihydroxyphenylethyleneglycol. 3,4-Dihydroxyphenylethyleneglycol + NAD+ <=> 3,4-Dihydroxymandelaldehyde + NADH + H+ (R04880, EC 1.1.1.1). Catalysed by acetaldehyde dehydrogenase / alcohol dehydrogenase: tlr0227.
- Creatinine <=> Creatine. Creatinine + H2O <=> Creatine (R01884, EC 3.5.2.10). Catalysed by creatinine amidohydrolase: ORF_ID:tlr1392 (tlr1392).
- Creatinine <=> N-Methylhydantoin. Creatinine + H2O <=> N-Methylhydantoin + Ammonia (R02922, EC 3.5.4.21). Catalysed by cytosine/creatinine deaminase: tlr0459.
- L-Glutamate 5-semialdehyde <=> L-Glutamate. L-Glutamate 5-semialdehyde + NAD+ + H2O <=> L-Glutamate + NADH + H+ (R00245, EC 1.2.1.88). Catalysed by RHH-type transcriptional regulator, proline utilization regulon repressor / proline dehydrogenase / delta 1-pyrroline-5-carboxylate dehydrogenase: putA.
- 3'-Phosphoadenylyl sulfate <=> Adenylyl sulfate. 3'-Phosphoadenylyl sulfate + H2O <=> Adenylyl sulfate + Orthophosphate (R00508, EC 3.1.3.7). Catalysed by 3'(2'), 5'-bisphosphate nucleotidase: CysQ protein homolog (tlr0927), ORF_ID:tlr1636 (tlr1636).
- sn-Glycerol 3-phosphate <=> Glycerone phosphate. sn-Glycerol 3-phosphate + NAD+ <=> Glycerone phosphate + NADH + H+ (R00842, EC 1.1.1.94). Catalysed by glycerol-3-phosphate dehydrogenase (NAD(P)+): tll2111.
- sn-Glycerol 3-phosphate <=> Glycerone phosphate. sn-Glycerol 3-phosphate + NADP+ <=> Glycerone phosphate + NADPH + H+ (R00844, EC 1.1.1.94). Catalysed by glycerol-3-phosphate dehydrogenase (NAD(P)+): tll2111.
- sn-Glycerol 3-phosphate <=> 1-Acyl-sn-glycerol 3-phosphate. Acyl phosphate + sn-Glycerol 3-phosphate <=> 1-Acyl-sn-glycerol 3-phosphate + Orthophosphate (R12241, EC 2.3.1.275). Catalysed by acyl phosphate:glycerol-3-phosphate acyltransferase: ORF_ID:tll1107 (tll1107).
- 1,2-Diacyl-sn-glycerol <=> Phosphatidate. ATP + 1,2-Diacyl-sn-glycerol <=> ADP + Phosphatidate (R02240, EC 2.7.1.107). Catalysed by diacylglycerol kinase (ATP): tlr1586.
- 1,2-Diacyl-sn-glycerol <=> 3-D-Glucosyl-1,2-diacylglycerol. UDP-glucose + 1,2-Diacyl-sn-glycerol <=> UDP + 3-D-Glucosyl-1,2-diacylglycerol (R02689, EC 2.4.1.336). Catalysed by 1,2-diacylglycerol 3-beta-glucosyltransferase: ORF_ID:tlr1854 (tlr1854).
- N-Acetyl-D-glucosamine 6-phosphate <=> D-Glucosamine 6-phosphate. N-Acetyl-D-glucosamine 6-phosphate + H2O <=> D-Glucosamine 6-phosphate + Acetate (R02059, EC 3.5.1.25). Catalysed by N-acetylglucosamine-6-phosphate deacetylase: tll2093.
- N-Acetyl-D-glucosamine 6-phosphate <=> N-Acetyl-D-mannosamine 6-phosphate (R02087, EC 5.1.3.9). Catalysed by N-acylglucosamine-6-phosphate 2-epimerase: ORF_ID:tlr2260 (tlr2260).
- N-Acetyl-D-glucosamine 6-phosphate <=> N-Acetylmuramic acid 6-phosphate. (R)-Lactate + N-Acetyl-D-glucosamine 6-phosphate <=> N-Acetylmuramic acid 6-phosphate + H2O (R08555, EC 4.2.1.126). Catalysed by N-acetylmuramic acid 6-phosphate etherase: ORF_ID:tlr1171 (tlr1171).
- CDP-diacylglycerol <=> Phosphatidylglycerophosphate. CDP-diacylglycerol + sn-Glycerol 3-phosphate <=> CMP + Phosphatidylglycerophosphate (R01801, EC 2.7.8.5). Catalysed by CDP-diacylglycerol---glycerol-3-phosphate 3-phosphatidyltransferase: tll1275.
- Phosphatidylglycerophosphate <=> Phosphatidylglycerol. Phosphatidylglycerophosphate + H2O <=> Phosphatidylglycerol + Orthophosphate (R02029, EC 3.1.3.27). Catalysed by phosphatidylglycerophosphatase: ORF_ID:tll0495 (tll0495).
- D-Glucose 6-phosphate <=> D-Glucose. ATP + D-Glucose <=> ADP + D-Glucose 6-phosphate (R00299, EC 2.7.1.2). Catalysed by glucokinase: tll1495; glucokinase: tlr2355.
- D-Glucose 6-phosphate <=> D-Fructose 6-phosphate (R00771, EC 5.3.1.9). Catalysed by glucose-6-phosphate isomerase: tll0717.
- Cys-Gly <=> Glycine + L-Cysteine. Cys-Gly + H2O <=> L-Cysteine + Glycine (R00899, EC 3.4.11.1, 3.4.11.2). Catalysed by leucyl aminopeptidase: tlr1745; aminopeptidase N: ORF_ID:tlr1995 (tlr1995).
- Glutathione <=> R-S-Glutathione. RX + Glutathione <=> Halide + R-S-Glutathione (R03522, EC 2.5.1.18). Catalysed by glutathione S-transferase: tlr0207.
- R-S-Cysteinylglycine <=> S-Substituted L-cysteine. R-S-Cysteinylglycine + H2O <=> S-Substituted L-cysteine + Glycine (R04951, EC 3.4.11.1, 3.4.11.2). Catalysed by leucyl aminopeptidase: tlr1745; aminopeptidase N: ORF_ID:tlr1995.
- Glutathione disulfide <=> Glutathione. 2 Glutathione + NADP+ <=> Glutathione disulfide + NADPH + H+ (R00115, EC 1.8.1.7). Catalysed by glutathione reductase (NADPH): tll1608.
- 4-Hydroxy-2-oxoglutarate <=> Glyoxylate. 4-Hydroxy-2-oxoglutarate <=> Pyruvate + Glyoxylate (R00470, EC 4.1.3.42). Catalysed by 2-dehydro-3-deoxyphosphogluconate aldolase / (4S)-4-hydroxy-2-oxoglutarate aldolase: tlr1928.
- L-Asparagine <=> L-Aspartate. L-Asparagine + H2O <=> L-Aspartate + Ammonia (R00485, EC 3.5.1.1). Catalysed by L-asparaginase: ORF_ID:tll1062 (tll1062); L-asparaginase / beta-aspartyl-peptidase: tlr0704.
- L-Asparagine <=> L-Aspartate. ATP + L-Aspartate + L-Glutamine + H2O <=> AMP + Diphosphate + L-Asparagine + L-Glutamate (R00578, EC 6.3.5.4). Catalysed by asparagine synthase (glutamine-hydrolysing): tll0236.
- ITP <=> IMP. ITP + H2O <=> IMP + Diphosphate (R00720, EC 3.6.1.66). Catalysed by XTP/dITP diphosphohydrolase: ORF_ID:tll1797.
- ITP <=> IDP. ATP + IDP <=> ADP + ITP (R00722, EC 2.7.4.6). Catalysed by nucleoside-diphosphate kinase: tlr0267.
- Ethanol <=> Acetaldehyde. Ethanol + NAD+ <=> Acetaldehyde + NADH + H+ (R00754, EC 1.1.1.1). Catalysed by acetaldehyde dehydrogenase / alcohol dehydrogenase: tlr0227.
- Sucrose 6'-phosphate <=> UDP-glucose. UDP-glucose + D-Fructose 6-phosphate <=> UDP + Sucrose 6'-phosphate (R00766, EC 2.4.1.14). Catalysed by sucrose-phosphate synthase: sps (tlr0582).
- D-Sorbitol <=> D-Fructose. D-Sorbitol + NAD+ <=> D-Fructose + NADH + H+ (R00875, EC 1.1.1.14). Catalysed by L-iditol 2-dehydrogenase: ORF_ID:tll0970, tlr1436.
- Dolichyl phosphate D-mannose <=> GDP-mannose + Dolichyl phosphate. GDP-mannose + Dolichyl phosphate <=> GDP + Dolichyl phosphate D-mannose (R01009, EC 2.4.1.83). Catalysed by dolichol-phosphate mannosyltransferase: tlr2019.
- ADP-ribose <=> D-Ribose 5-phosphate. ADP-ribose + H2O <=> AMP + D-Ribose 5-phosphate (R01054, EC 3.6.1.13, 3.6.1.-). Catalysed by ADP-ribose diphosphatase: ORF_ID:tll0423 (tll0423).
- Butanal <=> Butanoyl-CoA. Butanal + CoA + NAD+ <=> Butanoyl-CoA + NADH + H+ (R01172, EC 1.2.1.10). Catalysed by acetaldehyde dehydrogenase / alcohol dehydrogenase: tlr0227.
- Acyl-[acyl-carrier protein] <=> trans-2,3-Dehydroacyl-[acyl-carrier protein]. Acyl-[acyl-carrier protein] + NADP+ <=> trans-2,3-Dehydroacyl-[acyl-carrier protein] + NADPH + H+ (R01404, EC 1.3.1.10). Catalysed by enoyl-[acyl-carrier protein] reductase I: tll1693.
- 5-Methylcytosine <=> Thymine. 5-Methylcytosine + H2O <=> Thymine + Ammonia (R01411, EC 3.5.4.1). Catalysed by cytosine/creatinine deaminase: tlr0459.
- Cob(I)alamin <=> Cobamide coenzyme. ATP + Cob(I)alamin <=> Triphosphate + Cobamide coenzyme (R01492, EC 2.5.1.17). Catalysed by cob(I)alamin adenosyltransferase: ORF_ID:tlr0917; cob(I)alamin adenosyltransferase: cobO, ORF_ID:tlr2245.
- Deoxycytidine <=> dCMP. dCMP + H2O <=> Deoxycytidine + Orthophosphate (R01664, EC 3.1.3.5). Catalysed by 5'-nucleotidase: tlr1272; 5'/3'-nucleotidase: ORF_ID:tll1786.
- Pyridoxal <=> Pyridoxamine. Pyridoxamine + H2O + Oxygen <=> Pyridoxal + Ammonia + Hydrogen peroxide (R01710, EC 1.4.3.5). Catalysed by pyridoxamine 5'-phosphate oxidase: pdxH.
- Pyridoxal <=> Pyridoxine. Pyridoxine + Oxygen <=> Pyridoxal + Hydrogen peroxide (R01711, EC 1.4.3.5). Catalysed by pyridoxamine 5'-phosphate oxidase: pdxH.
- (R)-S-Lactoylglutathione <=> (R)-Lactate. (R)-S-Lactoylglutathione + H2O <=> Glutathione + (R)-Lactate (R01736, EC 3.1.2.6). Catalysed by hydroxyacylglutathione hydrolase: ORF_ID:tll1639 (tll1639).
- Nicotinamide-beta-riboside <=> Nicotinamide D-ribonucleotide. Nicotinamide D-ribonucleotide + H2O <=> Nicotinamide-beta-riboside + Orthophosphate (R02323, EC 3.1.3.5). Catalysed by 5'-nucleotidase: tlr1272; 5'/3'-nucleotidase: ORF_ID:tll1786.
- Nicotinamide D-ribonucleotide <=> NAD+. ATP + Nicotinamide D-ribonucleotide <=> Diphosphate + NAD+ (R00137, EC 2.7.7.18). Catalysed by nicotinate-nucleotide adenylyltransferase: ORF_ID:tlr1178.
- Deoxyuridine <=> dUMP. dUMP + H2O <=> Deoxyuridine + Orthophosphate (R02102, EC 3.1.3.5). Catalysed by 5'-nucleotidase: tlr1272; 5'/3'-nucleotidase: ORF_ID:tll1786.
- beta-D-Fructose 6-phosphate <=> alpha-D-Glucose 6-phosphate. alpha-D-Glucose 6-phosphate <=> beta-D-Fructose 6-phosphate (R02740, EC 5.3.1.9). Catalysed by glucose-6-phosphate isomerase: tll0717.
- 2-Deoxy-D-ribose 5-phosphate <=> D-Glyceraldehyde 3-phosphate. 2-Deoxy-D-ribose 5-phosphate <=> D-Glyceraldehyde 3-phosphate + Acetaldehyde (R01066, EC 4.1.2.4). Catalysed by deoxyribose-phosphate aldolase: tlr1079.
- 3-Oxoacyl-[acyl-carrier protein] <=> (3R)-3-Hydroxyacyl-[acyl-carrier protein]. (3R)-3-Hydroxyacyl-[acyl-carrier protein] + NADP+ <=> 3-Oxoacyl-[acyl-carrier protein] + NADPH + H+ (R02767, EC 1.1.1.100). Catalysed by 3-oxoacyl-[acyl-carrier protein] reductase: tlr1502.
- (3R)-3-Hydroxyacyl-[acyl-carrier protein] <=> trans-2,3-Dehydroacyl-[acyl-carrier protein]. (3R)-3-Hydroxyacyl-[acyl-carrier protein] <=> trans-2,3-Dehydroacyl-[acyl-carrier protein] + H2O (R10208, EC 4.2.1.59). Catalysed by 3-hydroxyacyl-[acyl-carrier-protein] dehydratase: tlr1791.
- UDP-N-acetylmuramoyl-L-alanine <=> UDP-N-acetylmuramoyl-L-alanyl-D-glutamate. ATP + UDP-N-acetylmuramoyl-L-alanine + D-Glutamate <=> ADP + Orthophosphate + UDP-N-acetylmuramoyl-L-alanyl-D-glutamate (R02783, EC 6.3.2.9). Catalysed by UDP-N-acetylmuramoylalanine--D-glutamate ligase: murD (tll0073).
- UDP-N-acetylmuramoyl-L-alanyl-gamma-D-glutamyl-L-lysine <=> UDPMurNAc(oyl-L-Ala-D-gamma-Glu-L-Lys-D-Ala-D-Ala). ATP + UDP-N-acetylmuramoyl-L-alanyl-gamma-D-glutamyl-L-lysine + D-Alanyl-D-alanine <=> ADP + Orthophosphate + UDPMurNAc(oyl-L-Ala-D-gamma-Glu-L-Lys-D-Ala-D-Ala) (R04573, EC 6.3.2.10). Catalysed by UDP-N-acetylmuramoyl-tripeptide--D-alanyl-D-alanine ligase: murF.
- UDPMurNAc(oyl-L-Ala-D-gamma-Glu-L-Lys-D-Ala-D-Ala) <=> MurAc(oyl-L-Ala-D-gamma-Glu-L-Lys-D-Ala-D-Ala)-diphospho-undecaprenol. UDPMurNAc(oyl-L-Ala-D-gamma-Glu-L-Lys-D-Ala-D-Ala) + di-trans,poly-cis-Undecaprenyl phosphate <=> UMP + MurAc(oyl-L-Ala-D-gamma-Glu-L-Lys-D-Ala-D-Ala)-diphospho-undecaprenol (R05629, EC 2.7.8.13). Catalysed by phospho-N-acetylmuramoyl-pentapeptide-transferase: tll0971.
- MurAc(oyl-L-Ala-D-gamma-Glu-L-Lys-D-Ala-D-Ala)-diphospho-undecaprenol <=> Undecaprenyl-diphospho-N-acetylmuramoyl-(N-acetylglucosamine)-L-alanyl-gamma-D-glutamyl-L-lysyl-D-alanyl-D-alanine. MurAc(oyl-L-Ala-D-gamma-Glu-L-Lys-D-Ala-D-Ala)-diphospho-undecaprenol + UDP-N-acetyl-alpha-D-glucosamine <=> Undecaprenyl-diphospho-N-acetylmuramoyl-(N-acetylglucosamine)-L-alanyl-gamma-D-glutamyl-L-lysyl-D-alanyl-D-alanine + UDP (R05662, EC 2.4.1.227). Catalysed by UDP-N-acetylglucosamine--N-acetylmuramyl-(pentapeptide) pyrophosphoryl-undecaprenol N-acetylglucosamine transferase: murG.
- XTP <=> Xanthosine 5'-phosphate. XTP + H2O <=> Xanthosine 5'-phosphate + Diphosphate (R02720, EC 3.6.1.66). Catalysed by XTP/dITP diphosphohydrolase: ORF_ID:tll1797.
- Pantetheine <=> Pantetheine 4'-phosphate. ATP + Pantetheine <=> ADP + Pantetheine 4'-phosphate (R02971, EC 2.7.1.33). Catalysed by type III pantothenate kinase: ORF_ID:tll1149.
- UDP-N-acetylmuramoyl-L-alanine <=> UDP-N-acetylmuramate. ATP + UDP-N-acetylmuramate + L-Alanine <=> ADP + Orthophosphate + UDP-N-acetylmuramoyl-L-alanine (R03193, EC 6.3.2.8). Catalysed by UDP-N-acetylmuramate--alanine ligase: murC (tll0371).
- 3'-AMP <=> Adenosine. 3'-AMP + H2O <=> Adenosine + Orthophosphate (R01562, EC 3.1.3.6). Catalysed by 5'/3'-nucleotidase: ORF_ID:tll1786.
- 3'-UMP <=> Uridine. 3'-UMP + H2O <=> Uridine + Orthophosphate (R01877, EC 3.1.3.6). Catalysed by 5'/3'-nucleotidase: ORF_ID:tll1786.
- Carbamate <=> Carbamoyl phosphate. ATP + Carbamate <=> ADP + Carbamoyl phosphate (R01395, EC 6.3.5.5). Catalysed by carbamoyl-phosphate synthase large subunit: pyrA; carbamoyl-phosphate synthase small subunit: tll0760.
- L-Selenocysteine <=> L-Alanine + Hydrogen selenide. L-Selenocysteine + Reduced acceptor <=> Hydrogen selenide + L-Alanine + Acceptor (R03599, EC 4.4.1.16). Catalysed by cysteine desulfurase / selenocysteine lyase: nifS (tlr2068).
- Glutaminyl-tRNA <=> L-Glutamyl-tRNA(Gln). Glutaminyl-tRNA + L-Glutamate + Orthophosphate + ADP <=> L-Glutamyl-tRNA(Gln) + L-Glutamine + ATP + H2O (R03905, EC 6.3.5.7). Catalysed by aspartyl-tRNA(Asn)/glutamyl-tRNA(Gln) amidotransferase subunit A: tll1003; aspartyl-tRNA(Asn)/glutamyl-tRNA(Gln) amidotransferase subunit B: tlr2394; aspartyl-tRNA(Asn)/glutamyl-tRNA(Gln) amidotransferase subunit C: tsl1524.
- 3'-CMP <=> Cytidine. 3'-CMP + H2O <=> Cytidine + Orthophosphate (R02370, EC 3.1.3.6). Catalysed by 5'/3'-nucleotidase: ORF_ID:tll1786.
- Selenohomocysteine <=> L-Selenomethionine. Selenohomocysteine + 5-Methyltetrahydropteroyltri-L-glutamate <=> L-Selenomethionine + Tetrahydropteroyltri-L-glutamate (R09365, EC 2.1.1.13, 2.1.1.14). Catalysed by 5-methyltetrahydrofolate--homocysteine methyltransferase: metH; 5-methyltetrahydropteroyltriglutamate--homocysteine methyltransferase: tlr1090.
- L-Selenomethionine <=> Selenomethionyl-tRNA(Met). ATP + L-Selenomethionine + tRNA(Met) <=> AMP + Diphosphate + Selenomethionyl-tRNA(Met) (R04773, EC 6.1.1.10). Catalysed by methionyl-tRNA synthetase: metS (tlr0750).
- Guanosine 3'-phosphate <=> Guanosine. Guanosine 3'-phosphate + H2O <=> Guanosine + Orthophosphate (R02148, EC 3.1.3.6). Catalysed by 5'/3'-nucleotidase: ORF_ID:tll1786.
- trans-3-Chloroallyl aldehyde <=> trans-3-Chloro-2-propene-1-ol. trans-3-Chloro-2-propene-1-ol + NAD+ <=> trans-3-Chloroallyl aldehyde + NADH + H+ (R05233, EC 1.1.1.1). Catalysed by acetaldehyde dehydrogenase / alcohol dehydrogenase: tlr0227.
- cis-3-Chloroallyl aldehyde <=> cis-3-Chloro-2-propene-1-ol. cis-3-Chloro-2-propene-1-ol + NAD+ <=> cis-3-Chloroallyl aldehyde + NADH + H+ (R05234, EC 1.1.1.1). Catalysed by acetaldehyde dehydrogenase / alcohol dehydrogenase: tlr0227.
- cis-2-Chloro-4-carboxymethylenebut-2-en-1,4-olide <=> 2-Chloromaleylacetate. cis-2-Chloro-4-carboxymethylenebut-2-en-1,4-olide + H2O <=> 2-Chloromaleylacetate (R05511, EC 3.1.1.45). Catalysed by carboxymethylenebutenolidase: ORF_ID:tlr1423.
- Cobalt-precorrin 3 <=> Cobalt-precorrin 4. Cobalt-precorrin 3 + S-Adenosyl-L-methionine <=> Cobalt-precorrin 4 + S-Adenosyl-L-homocysteine (R05809, EC 2.1.1.131). Catalysed by cobalt-precorrin 5A hydrolase / cobalt-factor III methyltransferase / precorrin-3B C17-methyltransferase: cobJ.
- (R)-Lipoate <=> Lipoyl-AMP. ATP + (R)-Lipoate <=> Diphosphate + Lipoyl-AMP (R07770, EC 6.3.1.20). Catalysed by lipoate---protein ligase: ORF_ID:tlr0228.
- 4-Fluoromuconolactone <=> 2-Maleylacetate. 4-Fluoromuconolactone + H2O <=> 2-Maleylacetate + Hydrofluoric acid (R08121, EC 3.1.1.45). Catalysed by carboxymethylenebutenolidase: ORF_ID:tlr1423.
- Chlorophyll b <=> Chlorophyllide b. Chlorophyllide b + Phytyl diphosphate <=> Chlorophyll b + Diphosphate (R09067, EC 2.5.1.62). Catalysed by chlorophyll/bacteriochlorophyll a synthase: chlG.
- Linamarin <=> Acetone cyanohydrin. Linamarin + H2O <=> Acetone cyanohydrin + beta-D-Glucose (R10040, EC 3.2.1.21). Catalysed by beta-glucosidase: ORF_ID:tll1043.
- (S)-2-Aminobutanoate <=> 2-Oxobutanoate. (S)-2-Aminobutanoate + 2-Oxoglutarate <=> 2-Oxobutanoate + L-Glutamate (R10991, EC 2.6.1.42). Catalysed by branched-chain amino acid aminotransferase: tll1462, tll2043.
- gamma-L-Glutamyl-L-2-aminobutyrate <=> Ophthalmate. ATP + gamma-L-Glutamyl-L-2-aminobutyrate + Glycine <=> ADP + Orthophosphate + Ophthalmate (R10994, EC 6.3.2.3). Catalysed by glutathione synthase: gshB.
- (R)-Lipoate <=> Enzyme N6-(lipoyl)lysine. ATP + (R)-Lipoate + [Lipoyl-carrier protein]-L-lysine <=> Protein N6-(lipoyl)lysine + AMP + Diphosphate (R11143, EC 6.3.1.20). Catalysed by lipoate---protein ligase: ORF_ID:tlr0228.
- Acyl-[acyl-carrier protein] <=> Acyl phosphate. Acyl-[acyl-carrier protein] + Orthophosphate <=> Acyl phosphate + Acyl-carrier protein (R12240, EC 2.3.1.274). Catalysed by phosphate acyltransferase: plsX (tlr0844).
- (R)-Lipoate <=> Lipoylprotein. ATP + (R)-Lipoate + Glycine cleavage system H <=> Lipoylprotein + AMP + Diphosphate (R12433, EC 6.3.1.20). Catalysed by lipoate---protein ligase: ORF_ID:tlr0228.
- Dihydrolipoate <=> Dihydrolipoyl-AMP. ATP + Dihydrolipoate <=> Dihydrolipoyl-AMP + Diphosphate (R12434). Catalysed by lipoate---protein ligase: ORF_ID:tlr0228.
- Daidzin <=> Daidzein. Daidzin + H2O <=> Daidzein + beta-D-Glucose (R13051, EC 3.2.1.21). Catalysed by beta-glucosidase: ORF_ID:tll1043.
- Acyl-[acyl-carrier protein] + Malonyl-[acyl-carrier protein] <=> 3-Oxoacyl-[acyl-carrier protein] + CO2 + Acyl-carrier protein (R02768, EC 2.3.1.179). Catalysed by 3-oxoacyl-[acyl-carrier-protein] synthase II: tll1871, tlr0622.

Other genes on the map:
- apcA (tll0957): allophycocyanin alpha subunit [K02092]
- apcB (tll0956): allophycocyanin beta subunit [K02093]
- apcC (tsl0955): phycobilisome small core linker polypeptide [K02094]
- apcD (tll1551): allophycocyanin-B [K02095]
- apcE (tll2365): phycobilisome core-membrane linker polypeptide [K02096]
- apcF (tlr2034): phycobilisome core component [K02097]
- atpI (tlr0430): H+-transporting ATP synthase chain a [K02108]
- atpG (tlr0432): H+-transporting ATP synthase chain b' [K02109]
- atpF (tlr0433): H+-transporting ATP synthase chain b [K02109]
- atpH (tlr0431): ATP synthase subunit c [K02110]
- atpA (tlr0435): H+-transporting ATP synthase alpha chain [K02111; EC 7.1.2.2, 7.2.2.1]
- atpB (tlr0525): ATP synthase beta subunit [K02112; EC 7.1.2.2, 7.2.2.1]
- atpD (tlr0434): H+-transporting ATP synthase delta chain [K02113]
- atpE (tlr0526): ATP synthase epsilon subunit [K02114]
- atpC (tll0385): H+-transporting ATP synthase gamma chain [K02115]
- ctaD (tll2010): cytochrome c oxidase subunit I [K02274; EC 7.1.1.9]
- ctaC (tll2011): cytochrome c oxidase subunit II [K02275; EC 7.1.1.9]
- ctaE (tll2009): cytochrome c oxidase subunit III [K02276; EC 7.1.1.9]
- cpcA (tlr1958): phycocyanin alpha subunit [K02284]
- cpcB (tlr1957): phycocyanin beta subunit [K02285]
- cpcC (tlr1959): phycobilisome rod linker polypeptide [K02286]
- cpcD (tsr1960): phycocyanin-associated 7.8kDa rod linker protein [K02287]
- cpcE (tlr1961): phycocyanin alpha-subunit phycocyanobilin lyase [K02288; EC 4.4.1.32]
- cpcF (tlr1962): phycocyanin alpha-subunit phycocyanobilin lyase [K02289; EC 4.4.1.32]
- cpcG1 (tlr1963): phycobilisome 31kDa rod-core linker polypeptide [K02290]
- cpcG2 (tlr1964): phycobilisome 29kDa rod-core linker polypeptide [K02290]
- cpcG4 (tlr1965): phycobilisome 30kDa rod-core linker polypeptide [K02290]
- petA (tlr0960): apocytochrome f [K02634]
- petB (tlr0796): cytochrome b6 [K02635]
- petD (tlr0797): cytochrome b6-f complex subunit 4 [K02637]
- tll0487: ferredoxin [K02639]
- tlr1236: ferredoxin [K02639]
- tlr1656: ferredoxin [K02639]
- petF (tsl1009): ferredoxin I [K02639]
- petG (tsr0877): cytochrome b6-f complex subunit 5 [K02640]
- petH (tlr1211): ferredoxin-NADP oxidoreductase [K02641; EC 1.18.1.2]
- tsr1416: cytochrome b6-f complex subunit [K02643]
- psaD (tll1724): photosystem I subunit II [K02692]
- psaE (tsl1567): photosystem I subunit IV [K02693]
- psaF (tlr2411): plastocyanin docking protein [K02694]
- psaI (tsr2405): photosystem I subunit VIII [K02696]
- psaJ (tsr2412): photosystem I subunit IX [K02697]
- psaK (tsr2273): photosystem I reaction center subunit X [K02698]
- psaL (tlr2404): photosystem I subunit XI [K02699]
- psaM (tsr0197): photosystem I subunit XII [K02700]
- tsr0813: photosystem I 4.8K protein [K02702]
- psbB (tlr1530): photosystem II core light harvesting protein [K02704]
- psbC (tlr1631): photosystem II CP43 protein [K02705]
- psbE (tsr1541): cytochrome b559 alpha subunit [K02707]
- psbF (tsr1542): cytochrome b559 beta subunit [K02708]
- psbH (tsl1386): photosystem II PsbH protein [K02709]
- psbI (tsr1074): photosystem II reaction center protein [K02710]
- psbJ (tsr1544): photosystem II PsbJ protein [K02711]
- psbK (tsl0176): photosystem II protein [K02712]
- psbL (tsr1543): photosystem II PsbL protein [K02713]
- psbM (tsl2052): photosystem II reaction center M protein [K02714]
- psbO (tll0444): photosystem II manganese-stabilizing polypeptide [K02716]
- psbP (tlr2075): ORF_ID:tlr2075; similar to photosystem II oxygen-evolving complex 23K protein PsbP [K02717]
- psbT (tsr1531): photosystem II PsbT protein [K02718]
- psbU (tll2409): photosystem II 12 kDa extrinsic protein [K02719]
- tll1284: cytochrome c550 like protein [K02720]
- psbV (tll1285): cytochrome c550 [K02720]
- psbX (tsr2013): photosystem II PsbX protein [K02722]
- psbY (tsl0836): photosystem II protein Y [K02723]
- ycf9 (tsr1967): ORF_ID:tsr1967; hypothetical protein [K02724]
- tlr2074: penicillin-binding protein [K03587; EC 3.4.16.4]
- petN (tsl2479): cytochrome b6-f complex subunit 8 [K03689]
- tll1183: penicillin-binding protein 2 [K05515; EC 3.4.16.4]
- tll1375: D-alanyl-D-alanine carboxypeptidase [K07259; EC 3.4.16.4, 3.4.21.-]
- ORF_ID:tll0932 (tll0932): putative carboxypeptidase [K07260; EC 3.4.17.14]
- psbZ (tll2464): photosystem II 11 kD protein [K08902]
- psbW (tlr0493): photosystem II reaction center W protein [K08903]
- petJ (tll1283): cytochrome c553 [K08906]

The pathway described above: Metabolic pathways - Thermosynechococcus vestitus
KEGG pathway tel01100

Modules complete in this genome:
- Lysine biosynthesis, DAP aminotransferase pathway, aspartate => lysine (M00527)
- Valine/isoleucine biosynthesis, pyruvate => valine / 2-oxobutanoate => isoleucine (M00019)
- Cysteine biosynthesis, serine => cysteine (M00021)
- Tryptophan biosynthesis, chorismate => tryptophan (M00023)
- C10-C20 isoprenoid biosynthesis, bacteria (M00364)
- Ornithine biosynthesis, glutamate => ornithine (M00028)
- De novo purine biosynthesis, PRPP + glutamine => IMP (M00048)
- Adenine ribonucleotide biosynthesis, IMP => ADP,ATP (M00049)
- Guanine ribonucleotide biosynthesis, IMP => GDP,GTP (M00050)
- Pyrimidine ribonucleotide biosynthesis, UMP => UDP/UTP,CDP/CTP (M00052)
- beta-Oxidation, acyl-CoA synthesis (M00086)
- NAD(P)H:quinone oxidoreductase, chloroplasts and cyanobacteria (M00145)
- Citrate cycle, first carbon oxidation, oxaloacetate => 2-oxoglutarate (M00010)
- Glycolysis, core module involving three-carbon compounds (M00002)
- Pentose phosphate pathway (Pentose phosphate cycle) (M00004)
- PRPP biosynthesis, ribose-5P => PRPP (M00005)
- Pentose phosphate pathway, oxidative phase, glucose-6P => ribulose-5P (M00006)
- Glycolysis (Embden-Meyerhof pathway), glucose => pyruvate (M00001)
- NAD biosynthesis, aspartate => quinolinate => NAD (M00115)
- Pentose phosphate pathway, non-oxidative phase, fructose-6P => ribose-5P (M00007)
- Proline biosynthesis, glutamate => proline (M00015)
- Threonine biosynthesis, aspartate => homoserine => threonine (M00018)
- Coenzyme A biosynthesis, pantothenate => CoA (M00120)
- Heme biosynthesis, plants and bacteria, glutamate => heme (M00121)
- Biotin biosynthesis, pimeloyl-ACP/CoA => biotin (M00123)
- C5 isoprenoid biosynthesis, non-mevalonate pathway (M00096)
- Assimilatory sulfate reduction, sulfate => H2S (M00176)
- Cytochrome c oxidase, prokaryotes (M00155)
- UDP-Glc biosynthesis, Glc => UDP-Glc (M00549)
- Glycine cleavage system (M00621)
- Assimilatory nitrate reduction, nitrate => ammonia (M00531)
- F-type ATPase, prokaryotes and chloroplasts (M00157)
- Leucine biosynthesis, 2-oxoisovalerate => 2-oxoisocaproate (M00432)
- Fatty acid biosynthesis, initiation (M00082)
- Fatty acid biosynthesis, elongation (M00083)
- Photosystem II (M00161)
- Pyruvate oxidation, pyruvate => acetyl-CoA (M00307)
- Photosystem I (M00163)
- Reductive pentose phosphate cycle (Calvin cycle) (M00165)
- Arginine biosynthesis, ornithine => arginine (M00844)
- dTDP-L-Rha biosynthesis, Glc-1P => dTDP-L-Rha (M00793)
- Glycogen biosynthesis, glucose-1P => glycogen/starch (M00854)
- Lipoic acid biosynthesis, plants and bacteria, octanoyl-ACP => dihydrolipoyl-E2/H (M00881)
- Proline degradation, proline => glutamate (M00970)
- UDP-GlcNAc biosynthesis, prokaryotes, Fru-6P => UDP-GlcNAc (M00909)
- UDP-MurNAc biosynthesis, Fru-6P => UDP-MurNAc (M00995)
- GDP-L-Fuc biosynthesis, GDP-Man => GDP-L-Fuc (M01016)
- PreQ1 biosynthesis, GTP => 7-Aminomethyl-7-deazaguanine (M00988)
- UDP-GlcA/GalA biosynthesis, UDP-Glc => UDP-GlcA => UDP-GalA (M00999)
- Sulfoquinovosyldiacylglycerol (SQDG) biosynthesis, glucose-1P => SQDG (M01048)
- Ornithine-ammonia cycle (M00978)
- Zeaxanthin biosynthesis, lycopene => beta-carotene => zeaxanthin (M01045)
- GDP-Man biosynthesis, Fru-6P => GDP-Man (M01000)

Related pathways:
- Glycolysis / Gluconeogenesis; Citrate cycle (TCA cycle); Pentose phosphate pathway; Pentose and glucuronate interconversions; Fructose and mannose metabolism; Galactose metabolism; Ascorbate and aldarate metabolism; Fatty acid biosynthesis; Fatty acid degradation; Steroid biosynthesis; Ubiquinone and other terpenoid-quinone biosynthesis; Oxidative phosphorylation; Photosynthesis; Photosynthesis - antenna proteins; Arginine biosynthesis; Purine metabolism; Pyrimidine metabolism; Alanine, aspartate and glutamate metabolism; Glycine, serine and threonine metabolism; Monobactam biosynthesis; Cysteine and methionine metabolism; Valine, leucine and isoleucine degradation; Valine, leucine and isoleucine biosynthesis; Lysine biosynthesis; Lysine degradation; Arginine and proline metabolism; Carbapenem biosynthesis; Histidine metabolism; Tyrosine metabolism; Phenylalanine metabolism; Chlorocyclohexane and chlorobenzene degradation; Fluorobenzoate degradation; Phenylalanine, tyrosine and tryptophan biosynthesis; Novobiocin biosynthesis; beta-Alanine metabolism; Taurine and hypotaurine metabolism; Selenocompound metabolism; Cyanoamino acid metabolism; D-Amino acid metabolism; Glutathione metabolism; Starch and sucrose metabolism; Other glycan degradation; Other types of O-glycan biosynthesis; Mannose type O-glycan biosynthesis; Amino sugar and nucleotide sugar metabolism; Streptomycin biosynthesis; Polyketide sugar unit biosynthesis; Acarbose and validamycin biosynthesis; Lipopolysaccharide biosynthesis; O-Antigen nucleotide sugar biosynthesis; O-Antigen repeat unit biosynthesis; Exopolysaccharide biosynthesis; Peptidoglycan biosynthesis; Teichoic acid biosynthesis; Glycerolipid metabolism; Inositol phosphate metabolism; Glycerophospholipid metabolism; Sphingolipid metabolism; Pyruvate metabolism; Toluene degradation; Chloroalkane and chloroalkene degradation; Naphthalene degradation; Glyoxylate and dicarboxylate metabolism; Propanoate metabolism; Butanoate metabolism; C5-Branched dibasic acid metabolism; One carbon pool by folate; Methane metabolism; Carbon fixation by Calvin cycle; Other carbon fixation pathways; Thiamine metabolism; Riboflavin metabolism; Vitamin B6 metabolism; Nicotinate and nicotinamide metabolism; Pantothenate and CoA biosynthesis; Biotin metabolism; Lipoic acid metabolism; Folate biosynthesis; Porphyrin metabolism; Terpenoid backbone biosynthesis; Carotenoid biosynthesis; Sesquiterpenoid and triterpenoid biosynthesis; Nitrogen metabolism; Sulfur metabolism; Degradation of flavonoids; Biosynthesis of various plant secondary metabolites
